CoA synthesis in Homo sapiens
Subsystem of ecModel (SysBioChalmers/EnzymeConstrained_humanModels), a genome-scale metabolic model of Homo sapiens. It holds 4 reactions and 2 genes.

1. Pyrophasphatase (Dephospho Coenzyme A, Extracellular) (DPCOAPPe), EC 3.6.1.9
   H2O + dephospho-CoA -> AMP + 2 H+ + phosphopantetheine  (extracellular)

2. Phosphatase, Extracellular (PAN4PPe), EC 3.1.3.-
   H2O + phosphopantetheine -> Pi + pantetheine  (extracellular)

3. Pantothenate Kinase, Mitochondrial (No1) (PNTKmNo1)
   ATP [mitochondria] + pantothenate [mitochondria] + 0.00013103 prot_Q9BZ23 [extracellular] -> ADP [mitochondria] + H+ [mitochondria] + D-4-phosphopantothenate [mitochondria]
   Genes: PANK2

4. Phosphopantothenate-Cysteine Ligase (No1) (PPNCL3No1)
   ATP [cytosol] + cysteine [cytosol] + D-4-phosphopantothenate [cytosol] + 0.00049603 prot_Q9HAB8 [extracellular] -> (R)-4-phosphopantothenoyl-cysteine [cytosol] + AMP [cytosol] + H+ [cytosol] + PPi [cytosol]
   Genes: PPCS